One subsystem of YL58 (AGStecher/OMM12-Resource), a genome-scale metabolic model of Blautia producta: 3 reactions and 1 gene.

reaction | equation | compartment | EC | gene rule | PMID
3-oxoadipate:NAD+ oxidoreductase | H+ + NADH + Maleylacetate → NAD + 3-Oxoadipate | cytosol | 1.3.1.32 | QQQ94016_1 | -
3-oxoadipate:NADP+ oxidoreductase | H+ + NADPH + Maleylacetate → NADP + 3-Oxoadipate | cytosol | 1.3.1.32 | QQQ94016_1 | -
maleylacetate reductase | H+ + NADH + 5-Methylmaleylacetate → NAD + 2-Methyl-3-oxoadipate | cytosol | 1.3.1.32 | QQQ94016_1 | -

Subsystem: 2,4,5-trichlorophenoxyacetate degradation